One subsystem of AGORA2 Escherichia coli P0305260 9, a genome-scale metabolic model of Escherichia coli P0305260 9, version 2.01: 20 reactions and 22 genes.

- 5 Methyltetrahydropteroyltri L glutamate + S-Adenosyl-L-homocysteine + H+ <-> S-Adenosyl-L-methionine + Tetrahydropteroyltri L glutamate in the cytosol. Methyltransferase (EC 2.1.1.-), encoded by ECP03052609_RS20690.
- S-Adenosyl-L-homocysteine + H2O <-> Adenine + S-Ribosyl-L-homocysteine in the cytosol. S-adenosylhomocysteine nucleosidase reversible (EC 3.2.2.9), encoded by ECP03052609_RS00750 and ECP03052609_RS00750.
- S-Ribosyl-L-homocysteine -> 4,5-dihydroxy-2,3-pentanedione + L-homocysteine in the cytosol. S-ribosylhomocysteine cleavage enzyme (EC 4.4.1.21), encoded by ECP03052609_RS14430.
- L-homocysteine + L-serine -> L-cystathionine + H2O in the cytosol. Cystathionine Beta-Synthase (EC 4.2.1.22), encoded by 1116083.3.2548_5.peg or 1116083.3.2556_7.peg.
- L-cystathionine + H2O -> L-homocysteine + Ammonium + Pyruvate in the cytosol. cystathionine b-lyase (EC 4.4.1.8), encoded by 1116083.3.3174_18.peg.
- 5-Methyltetrahydrofolate + L-homocysteine -> H+ + L-methionine + 5,6,7,8-Tetrahydrofolate in the cytosol. Methionine Synthase (EC 2.1.1.13), encoded by 1116083.3.4250.peg.
- ATP + H2O + L-methionine -> S-Adenosyl-L-methionine + phosphate + Diphosphate in the cytosol. Methionine Adenosyltransferase (EC 2.5.1.6), encoded by ECP03052609_RS15835.
- L-Methionine Sulfoxide + Reduced thioredoxin <-> H2O + L-methionine + Oxidized thioredoxin in the cytosol. L-methionine-S-oxide reductase, reversible (EC 1.8.4.13, 1.8.4.14), encoded by ECP03052609_RS22825.
- O-Acetyl-L-serine + Reduced thioredoxin + thiosulfate(2-) <-> Acetate + L-cysteine + H+ + Sulfite + Oxidized thioredoxin in the cytosol. cysteine synthase (Thiosulfate) (EC 2.5.1.47), encoded by ECP03052609_RS13180.
- L-cysteine + H2O -> Hydrogen sulfide + Ammonium + Pyruvate in the cytosol. Cysteine Desulfhydrase (EC 4.4.1.1), encoded by ECP03052609_RS16245.
- O-Acetyl-L-serine + Hydrogen sulfide -> Acetate + L-cysteine + H+ in the cytosol. cysteine synthase (EC 2.5.1.47), encoded by 1116083.3.2548_5.peg or 1116083.3.2556_7.peg.
- O-Acetyl-L-homoserine + L-cysteine -> Acetate + L-cystathionine + H+ in the cytosol. O-Acetyl-L-homoserine succinate-lyase (adding cysteine) (EC 2.5.1.48), encoded by 1116083.3.4178.peg.
- L-cysteine + O-Succinyl-L-homoserine <-> L-cystathionine + H+ + Succinate in the cytosol. O-succinylhomoserine lyase reversible (EC 4.2.99.9), encoded by ECP03052609_RS21300.
- H2O + O-Succinyl-L-homoserine <-> 2-Oxobutanoate + H+ + Ammonium + Succinate in the cytosol. O-succinylhomoserine lyase (elimination), reversible (EC 4.2.99.9), encoded by ECP03052609_RS21300.
- 5 Methyltetrahydropteroyltri L glutamate + L-homocysteine -> L-methionine + Tetrahydropteroyltri L glutamate in the cytosol. 5 methyltetrahydropteroyltriglutamate homocysteine S methyltransferase (EC 2.1.1.14), encoded by 1116083.3.4057_18.peg.
- L-homoserine + Succinyl-CoA -> CoA + O-Succinyl-L-homoserine in the cytosol. homoserine O-succinyltransferase (EC 2.3.1.46), encoded by 1116083.3.4243.peg.
- Phosphoadenosine phosphosulfate + Reduced thioredoxin -> 2 H+ + adenosine 3,5-bismonophosphate(4-) + Sulfite + Oxidized thioredoxin in the cytosol. RE3009C, encoded by unknown gene and ECP03052609_RS14860.
- Acetyl-CoA + L-serine -> O-Acetyl-L-serine + CoA in the cytosol. Serine acetyltransferase (EC 2.3.1.30), encoded by 1116083.3.376_4.peg or 1116083.3.3798_1.peg.
- 2-keto-4-methylthiobutyrate + L-glutamate -> 2-Oxoglutarate + L-methionine in the cytosol. 2-keto-4-methylthiobutyrate transamination (EC 2.6.1.5, 2.6.1.57), encoded by ECP03052609_RS03140.
- L-serine -> Ammonium + Pyruvate in the cytosol. L-Serine Ammonia-Lyase Ec:4.3.1.17, encoded by (ECP03052609_RS10140 or ECP03052609_RS15035 or ECP03052609_RS16785) and (ECP03052609_RS10140 or ECP03052609_RS15035 or ECP03052609_RS16785).

Genes: ECP03052609_RS20690, ECP03052609_RS00750, ECP03052609_RS16245, 1116083.3.2548_5.peg, 1116083.3.2556_7.peg, ECP03052609_RS13180, 1116083.3.3174_18.peg, 1116083.3.4243.peg, ECP03052609_RS15835, 1116083.3.4178.peg, 1116083.3.4250.peg, ECP03052609_RS22825, 1116083.3.4057_18.peg, ECP03052609_RS14860, ECP03052609_RS14430, 1116083.3.376_4.peg, 1116083.3.3798_1.peg, ECP03052609_RS21300, ECP03052609_RS03140, ECP03052609_RS10140, ECP03052609_RS15035, ECP03052609_RS16785

Subsystem: Methionine and cysteine metabolism